# Glyoxylate and dicarboxylate metabolism - Enterobacter cloacae ECNIH2
KEGG pathway ecle00630
Organism: Enterobacter cloacae ECNIH2 (Prokaryotes > Bacteria > Enterobacteria > Enterobacter)
Projected from a reference pathway through KEGG orthologs, so not all of it need apply to this organism.
Class: Metabolism > Carbohydrate metabolism

Glyoxylate cycle (module M00012, complete in this genome):
1) Acetyl-CoA + Oxaloacetate <=> Citrate. Citrate + CoA <=> Acetyl-CoA + H2O + Oxaloacetate (R00351, EC 2.3.3.1). Catalysed by citrate synthase: gltA (ECNIH2_07280).
2) Citrate <=> cis-Aconitate. Citrate <=> cis-Aconitate + H2O (R01325, EC 4.2.1.3). Catalysed by aconitate hydratase: ECNIH2_12455; aconitate hydratase 2 / 2-methylisocitrate dehydratase: ECNIH2_04735.
3) cis-Aconitate <=> Isocitrate. Isocitrate <=> cis-Aconitate + H2O (R01900, EC 4.2.1.3). Catalysed by aconitate hydratase: ECNIH2_12455; aconitate hydratase 2 / 2-methylisocitrate dehydratase: ECNIH2_04735.
4) Isocitrate => Glyoxylate. Isocitrate <=> Succinate + Glyoxylate (R00479, EC 4.1.3.1). Catalysed by isocitrate/methylisocitrate lyase: ECNIH2_02000.
5) Acetyl-CoA + Glyoxylate <=> (S)-Malate. (S)-Malate + CoA <=> Acetyl-CoA + H2O + Glyoxylate (R00472, EC 2.3.3.9). Catalysed by malate synthase: ECNIH2_01995.
6) (S)-Malate <=> Oxaloacetate. (S)-Malate + NAD+ <=> Oxaloacetate + NADH + H+ (R00342, EC 1.1.1.37). Catalysed by malate dehydrogenase: ECNIH2_20985.

Further reactions:
* Acetyl-CoA => Acetoacetyl-CoA. 2 Acetyl-CoA <=> CoA + Acetoacetyl-CoA (R00238, EC 2.3.1.9). Catalysed by acetyl-CoA C-acetyltransferase: ECNIH2_18605.
* 2-Phosphoglycolate => Glycolate. 2-Phosphoglycolate + H2O <=> Glycolate + Orthophosphate (R01334, EC 3.1.3.18). Catalysed by phosphoglycolate phosphatase: ECNIH2_21625.
* Hydrogen peroxide => Oxygen. 2 Hydrogen peroxide <=> Oxygen + 2 H2O (R00009, EC 1.11.1.6). Catalysed by catalase: katE (ECNIH2_09705).
* Glycine => L-Serine. 5,10-Methylenetetrahydrofolate + Glycine + H2O <=> Tetrahydrofolate + L-Serine (R00945, EC 2.1.2.1). Catalysed by glycine hydroxymethyltransferase: ECNIH2_17020.
* Hydroxypyruvate => D-Glycerate. D-Glycerate + NAD+ <=> Hydroxypyruvate + NADH + H+ (R01388, EC 1.1.1.81). Catalysed by glyoxylate/hydroxypyruvate/2-ketogluconate reductase: ECNIH2_01725; glyoxylate/hydroxypyruvate reductase: ghrA (ECNIH2_08900).
* Hydroxypyruvate => D-Glycerate. D-Glycerate + NADP+ <=> Hydroxypyruvate + NADPH + H+ (R01392, EC 1.1.1.79, 1.1.1.81). Catalysed by glyoxylate/hydroxypyruvate/2-ketogluconate reductase: ECNIH2_01725; glyoxylate/hydroxypyruvate reductase: ghrA.
* Glycine => Ammonia. Glycine + Tetrahydrofolate + NAD+ <=> 5,10-Methylenetetrahydrofolate + Ammonia + CO2 + NADH + H+ (R01221, EC 1.4.1.27). Catalysed by glycine cleavage system P protein (glycine dehydrogenase): ECNIH2_18845; dihydrolipoyl dehydrogenase: ECNIH2_04715; glycine cleavage system T protein (aminomethyltransferase): gcvT (ECNIH2_18855); glycine cleavage system H protein: ECNIH2_18850.
* Formate <=> CO2. Formate + NAD+ <=> H+ + CO2 + NADH (R00519, EC 1.17.1.9). Catalysed by formate dehydrogenase major subunit: ECNIH2_23185, ECNIH2_23190; formate dehydrogenase iron-sulfur subunit: ECNIH2_23195; formate dehydrogenase subunit gamma: ECNIH2_23200.
* Glycolaldehyde <=> Glycolate. Glycolaldehyde + NAD+ + H2O <=> Glycolate + NADH + H+ (R01333, EC 1.2.1.21). Catalysed by lactaldehyde dehydrogenase / glycolaldehyde dehydrogenase: ECNIH2_11100.
* Glycolate <=> Glyoxylate. Glycolate + NADP+ <=> Glyoxylate + NADPH + H+ (R00465, EC 1.1.1.79). Catalysed by glyoxylate/hydroxypyruvate/2-ketogluconate reductase: ECNIH2_01725; glyoxylate/hydroxypyruvate reductase: ghrA.
* L-Glutamate => L-Glutamine. ATP + L-Glutamate + Ammonia <=> ADP + Orthophosphate + L-Glutamine (R00253, EC 6.3.1.2). Catalysed by glutamine synthetase: glnA (ECNIH2_23300).
* D-Glycerate <=> 2-Hydroxy-3-oxopropanoate. D-Glycerate + NAD+ <=> 2-Hydroxy-3-oxopropanoate + NADH + H+ (R01745, EC 1.1.1.60). Catalysed by 2-hydroxy-3-oxopropionate reductase: garR (ECNIH2_20445).
* D-Glycerate <=> 2-Hydroxy-3-oxopropanoate. D-Glycerate + NADP+ <=> 2-Hydroxy-3-oxopropanoate + NADPH + H+ (R01747, EC 1.1.1.60). Catalysed by 2-hydroxy-3-oxopropionate reductase: garR.
* D-Glycerate => 2-Phospho-D-glycerate. D-Glycerate + ATP <=> 2-Phospho-D-glycerate + ADP (R08572, EC 2.7.1.165). Catalysed by glycerate 2-kinase: ECNIH2_20440, ECNIH2_18285.
* Acetate => Acetyl-CoA. ATP + Acetate + CoA <=> AMP + Diphosphate + Acetyl-CoA (R00235, EC 6.2.1.1). Catalysed by acetyl-CoA synthetase: ECNIH2_02585.
* 4-Hydroxy-2-oxoglutarate <=> Pyruvate + Glyoxylate (R00470, EC 4.1.3.42). Catalysed by 2-dehydro-3-deoxyphosphogluconate aldolase / (4S)-4-hydroxy-2-oxoglutarate aldolase: ECNIH2_13425.
* N-Formylderivatives => Formate. 10-Formyltetrahydrofolate + H2O <=> Formate + Tetrahydrofolate (R00944, EC 3.5.1.10). Catalysed by formyltetrahydrofolate deformylase: ECNIH2_12760.

Modules complete in this genome:
* Glyoxylate cycle (M00012)
* Glycine cleavage system (M00621)
